Organism: Saccharomyces cerevisiae S288C
Source: YMDB

Reactions of these enzymes among the pathway's metabolites
1. TG(10:0/10:0/10:0) + water => hydron + Palmitic acid + DG(10:0/10:0/0:0); enzyme: Sterol esterase TGL1 (TGL1), Lipase 2 (TGL2), Lipase 3 (TGL3), Lipase 5 (TGL5), Lipase 4 (TGL4)
2. DG(10:0/10:0/0:0) + Cytidine triphosphate => PA(10:0/10:0) + hydron + CDP; enzyme: CTP-dependent diacylglycerol kinase 1 (DGK1)
3. PA(10:0/10:0) + water => DG(10:0/10:0/0:0) + phosphate; enzyme: Phosphatidic acid phosphohydrolase 1 (PAH1)
4. DG(10:0/10:0/0:0) + water => hydron + Palmitic acid + MG(10:0/0:0/0:0); enzyme: Lipase 3 (TGL3)
5. MG(10:0/0:0/0:0) + water => Palmitic acid + hydron + Glycerol; enzyme: Monoglyceride lipase (YJU3)

Proteins
Diacylglycerol O-acyltransferase 1 (DGA1, YOR245C, Q08650); Probable 1-acyl-sn-glycerol-3-phosphate acyltransferase (SLC1, YDL052C, P33333); Glycerol-3-phosphate O-acyltransferase 1 (GPT1, YBL011W, P32784); Glycerol-3-phosphate O-acyltransferase 2 (GPT2, YKR067W, P36148); Lysophospholipid acyltransferase (ALE1, YOR175C, Q08548); CTP-dependent diacylglycerol kinase 1 (DGK1, YOR311C, Q12382); Sterol esterase TGL1 (TGL1, YKL140W, P34163); Lipase 2 (TGL2, YDR058C, P54857); Lipase 3 (TGL3, YMR313C, P40308); Lipase 5 (TGL5, YOR081C, Q12043); Lipase 4 (TGL4, YKR089C, P36165); Monoglyceride lipase (YJU3, YKL094W, P28321); Phosphatidic acid phosphohydrolase 1 (PAH1, YMR165C, P32567); Lysophosphatidic acid:oleoyl-CoA acyltransferase 1 (LOA1, YPR139C, Q06508)

Metabolites
Coenzyme A; CDP; Palmitic acid; Glycerol 3-phosphate; Cytidine triphosphate; Glycerol; cerotic acid; hydron; water; phosphate; PA(16:0/16:1(9Z)); DG(10:0/10:0/0:0); LPA(10:0/0:0); MG(10:0/0:0/0:0); PA(10:0/10:0); TG(10:0/10:0/10:0)

Pathway: Triacylglycerol metabolism TG(10:0/10:0/10:0) (PW007514)